One subsystem of Path2Models BMID000000141773, a genome-scale metabolic model of Leifsonia xyli subsp. xyli (strain CTCB07): 64 reactions and 49 genes.
The model assigns no subsystems; reactions are grouped by the KEGG pathway of their KEGG reaction, so a group may be only a fragment of its pathway. Arrows are two-way because the pipeline did not curate directions.

1. ATP:pyruvate 2-O-phosphotransferase, EC 2.7.1.40
   pyruvate + ATP <-> H(+) + ADP + phosphoenolpyruvate  (intracellular)
   Genes: Lxx11340 or Lxx08000

2. GTP:pyruvate 2-O-phosphotransferase, EC 2.7.1.40
   H(+) + pyruvate + GTP <-> H(+) + GDP(2-) + phosphoenolpyruvate  (intracellular)
   Genes: Lxx11340 or Lxx08000

3. 2'-Deoxyguanosine 5'-diphosphate:oxidized-thioredoxin 2'-oxidoreductase, EC 1.17.4.1
   thioredoxin + GDP(2-) <-> thioredoxin disulfide + H2O + dGDP  (intracellular)
   Genes: Lxx17770 or Lxx17790

4. ATP:dGMP phosphotransferase, EC 2.7.4.12, 2.7.4.8
   dGDP + ADP <-> ATP + dGMP(2-)  (intracellular)
   Genes: Lxx11120

5. 2'-Deoxyguanosine 5'-triphosphate diphosphohydrolase, EC 3.5.4.25, 3.6.1.-, 3.6.1.19, 3.6.1.23, 3.6.1.55, 3.6.1.56
   H2O + dGTP(3-) <-> H(+) + diphosphate(3-) + dGMP(2-)  (intracellular)
   Genes: Lxx13570 or Lxx17260

6. 5-phosphoribosylamine:diphosphate phospho-alpha-D-ribosyltransferase (glutamate-amidating), EC 2.4.2.14
   H2O + L-glutamine zwitterion + 5-phosphoribosyl diphosphate <-> diphosphate(3-) + 5-phosphonato-D-ribosylaminium(1-) + L-glutamate  (intracellular)
   Genes: Lxx22760

7. Xanthosine-5'-phosphate:L-glutamine amido-ligase (AMP-forming), EC 6.3.4.1, 6.3.5.2
   H2O + 5'-xanthylate(2-) + ATP + L-glutamine zwitterion <-> 2 H(+) + diphosphate(3-) + GMP(3-) + AMP + L-glutamate  (intracellular)
   Genes: Lxx19780

8. 5'-Phosphoribosylformylglycinamide:L-glutamine amido-ligase (ADP-forming), EC 6.3.5.3
   H2O + ATP + L-glutamine zwitterion + N(2)-formyl-N(1)-(5-phospho-D-ribosyl)glycinamide(2-) <-> H(+) + 2-(Formamido)-N1-(5-prime-phosphoribosyl)acetamidine + ADP + L-glutamate + phosphate  (intracellular)
   Genes: Lxx22960 or Lxx22970 or Lxx23140

9. 2-(Formamido)-N1-(5-phosphoribosyl)acetamidine cyclo-ligase (ADP-forming), EC 6.3.3.1
   H(+) + ATP + 2-(Formamido)-N1-(5-prime-phosphoribosyl)acetamidine <-> H(+) + 5-amino-1-(5-phosphonato-D-ribosyl)imidazol-3-ium + ADP + phosphate  (intracellular)
   Genes: Lxx22750

10. 5-amino-1-(5-phospho-D-ribosyl)imidazole:carbon-dioxide ligase (ADP-forming), EC 6.3.4.18
   2 H(+) + 5-carboxylatoamino-1-(5-O-phosphonato-D-ribosyl)imidazole(3-) + ADP + phosphate <-> ATP + 5-amino-1-(5-phosphonato-D-ribosyl)imidazol-3-ium + bicarbonate  (intracellular)
   Genes: Lxx04830

11. Xanthosine-5'-phosphate:ammonia ligase (AMP-forming), EC 6.3.4.1, 6.3.5.2
   2 H(+) + diphosphate(3-) + GMP(3-) + AMP <-> NH4(+) + 5'-xanthylate(2-) + ATP  (intracellular)
   Genes: Lxx19780

12. Deoxyadenosine aminohydrolase, EC 3.5.4.17, 3.5.4.4
   H(+) + H2O + 2'-deoxyadenosine <-> NH4(+) + 2'-deoxyinosine  (intracellular)
   Genes: Lxx04660 or Lxx13430

13. Deoxyinosine:orthophosphate ribosyltransferase, EC 2.4.2.1, 2.4.2.4
   hypoxanthine + 2-deoxy-alpha-D-ribose 1-phosphate(2-) <-> phosphate + 2'-deoxyinosine  (intracellular)
   Genes: Lxx04700

14. Adenosine aminohydrolase, EC 3.5.4.4
   H(+) + H2O + adenosine <-> NH4(+) + inosine  (intracellular)
   Genes: Lxx04660 or Lxx13430

15. inosine:phosphate alpha-D-ribosyltransferase, EC 2.4.2.1, 2.4.2.15, 2.4.2.44
   hypoxanthine + alpha-D-ribose 1-phosphate(2-) <-> inosine + phosphate  (intracellular)
   Genes: Lxx04700

16. IMP:NAD+ oxidoreductase, EC 1.1.1.205
   H(+) + NADH(2-) + 5'-xanthylate(2-) <-> IMP(2-) + H2O + NAD(+)  (intracellular)
   Genes: Lxx19150 or Lxx19840 or Lxx19860

17. IMP:L-aspartate ligase (GDP-forming), EC 6.3.4.4
   H(+) + IMP(2-) + L-aspartate(1-) + GTP <-> 2 H(+) + GDP(2-) + N(6)-(1,2-dicarboxylatoethyl)-AMP(4-) + phosphate  (intracellular)
   Genes: Lxx23290

18. N6-(1,2-dicarboxyethyl)AMP AMP-lyase (fumarate-forming), EC 4.3.2.2
   AMP + fumarate(2-) <-> N(6)-(1,2-dicarboxylatoethyl)-AMP(4-)  (intracellular)
   Genes: Lxx25100

19. ATP:GMP phosphotransferase, EC 2.7.4.8
   H(+) + GMP(3-) + ATP <-> GDP(2-) + ADP  (intracellular)
   Genes: Lxx11120

20. polyribonucleotide:phosphate guanylyltransferase, EC 2.7.7.8
   A 3'-phosphopolynucleotide + phosphate <-> GDP(2-) + A 3'-phosphopolynucleotide  (intracellular)
   Genes: Lxx09030

21. polyribonucleotide:phosphate adenylyltransferase, EC 2.7.7.8
   A 3'-phosphopolynucleotide + phosphate <-> A 3'-phosphopolynucleotide + ADP  (intracellular)
   Genes: Lxx09030

22. ATP:polynucleotide adenylyltransferase, EC 2.7.7.19, 2.7.7.48, 2.7.7.6
   ATP + A 3'-phosphopolynucleotide <-> diphosphate(3-) + A 3'-phosphopolynucleotide  (intracellular)
   Genes: Lxx11130 or Lxx20080 or Lxx20630 or Lxx20640

23. GTP:RNA guanylyltransferase (DNA-directed), EC 2.7.7.48, 2.7.7.6
   A 3'-phosphopolynucleotide + GTP <-> diphosphate(3-) + A 3'-phosphopolynucleotide  (intracellular)
   Genes: Lxx11130 or Lxx20080 or Lxx20630 or Lxx20640

24. Deoxyadenosine 5'-triphosphate:DNA deoxynucleotidyltransferase (DNA-directed), EC 2.7.7.7
   diphosphate(3-) + DNA <-> dATP + DNA  (intracellular)
   Genes: Lxx00020 or Lxx03430 or Lxx04080 or Lxx08670 or Lxx11410 or Lxx11820 or Lxx14720 or Lxx15160 or Lxx16640

25. ATP:dADP phosphotransferase, EC 2.7.4.6
   ATP + dADP <-> dATP + ADP  (intracellular)
   Genes: Lxx08000 or Lxx11340

26. dATP:pyruvate 2-O-phosphotransferase, EC 2.7.1.40
   pyruvate + dATP <-> H(+) + dADP + phosphoenolpyruvate  (intracellular)
   Genes: Lxx11340 or Lxx08000

27. 2'-Deoxyadenosine 5'-diphosphate:oxidized-thioredoxin 2'-oxidoreductase, EC 1.17.4.1
   thioredoxin + ADP <-> thioredoxin disulfide + H2O + dADP  (intracellular)
   Genes: Lxx17770 or Lxx17790

28. ATP:dAMP phosphotransferase, EC 2.7.4.11, 2.7.4.3
   dADP + ADP <-> ATP + dAMP  (intracellular)
   Genes: Lxx20130

29. dGTP:pyruvate 2-O-phosphotransferase, EC 2.7.1.40
   pyruvate + dGTP(3-) <-> H(+) + dGDP + phosphoenolpyruvate  (intracellular)
   Genes: Lxx11340 or Lxx08000

30. ATP:dGDP phosphotransferase, EC 2.7.4.6
   H(+) + ATP + dGDP <-> dGTP(3-) + ADP  (intracellular)
   Genes: Lxx08000 or Lxx11340

31. Deoxyguanosine 5'-triphosphate:DNA deoxynucleotidyltransferase (DNA-directed), EC 2.7.7.7
   diphosphate(3-) + DNA <-> dGTP(3-) + DNA  (intracellular)
   Genes: Lxx00020 or Lxx03430 or Lxx04080 or Lxx08670 or Lxx11410 or Lxx11820 or Lxx14720 or Lxx15160 or Lxx16640

32. dGTP triphosphohydrolase, EC 3.1.5.1
   H2O + dGTP(3-) <-> H(+) + triphosphate(4-) + 2'-deoxyguanosine  (intracellular)
   Genes: Lxx08500

33. Deoxyguanosine:orthophosphate ribosyltransferase, EC 2.4.2.1, 2.4.2.4
   guanine + 2-deoxy-alpha-D-ribose 1-phosphate(2-) <-> 2'-deoxyguanosine + phosphate  (intracellular)
   Genes: Lxx04700

34. IMP:diphosphate phospho-D-ribosyltransferase, EC 2.4.2.8
   hypoxanthine + 5-phosphoribosyl diphosphate <-> diphosphate(3-) + IMP(2-)  (intracellular)
   Genes: Lxx21510

35. Inosine 5'-triphosphate pyrophosphohydrolase, EC 3.6.1.-, 3.6.1.19, 3.6.1.8
   H2O + ITP(3-) <-> H(+) + diphosphate(3-) + IMP(2-)  (intracellular)
   Genes: Lxx13570 or Lxx17260

36. IMP 1,2-hydrolase (decyclizing), EC 2.1.2.3, 3.5.4.10
   IMP(2-) + H2O <-> 5-formamido-1-(5-phospho-D-ribosyl)imidazole-4-carboxamide(2-)  (intracellular)
   Genes: Lxx19650

37. 10-Formyltetrahydrofolate:5'-phosphoribosyl-5-amino-4-imidazolecarboxamide formyltransferase, EC 2.1.2.3
   10-formyltetrahydrofolate(2-) + 5-amino-1-(5-phospho-D-ribosyl)imidazole-4-carboxamide(2-) <-> 5-formamido-1-(5-phospho-D-ribosyl)imidazole-4-carboxamide(2-) + (6S)-5,6,7,8-tetrahydrofolate  (intracellular)
   Genes: Lxx19650 or Lxx19640

38. 5-formaminoimidazole-4-carboxamide-1-beta-D-ribofuranosyl 5'-monophosphate synthetase, EC 6.3.4.-
   ATP + 5-amino-1-(5-phospho-D-ribosyl)imidazole-4-carboxamide(2-) + formate <-> 5-formamido-1-(5-phospho-D-ribosyl)imidazole-4-carboxamide(2-) + ADP + phosphate  (intracellular)
   Genes: Lxx19650

39. 10-Formyltetrahydrofolate:5'-phosphoribosylglycinamide formyltransferase, EC 2.1.2.2
   H(+) + N(2)-formyl-N(1)-(5-phospho-D-ribosyl)glycinamide(2-) + (6S)-5,6,7,8-tetrahydrofolate <-> 10-formyltetrahydrofolate(2-) + N(1)-(5-phospho-D-ribosyl)glycinamide(1-)  (intracellular)
   Genes: Lxx19640 or Lxx19650

40. 5-Phospho-D-ribosylamine:glycine ligase (ADP-forming), EC 6.3.4.13
   H(+) + N(1)-(5-phospho-D-ribosyl)glycinamide(1-) + ADP + phosphate <-> glycine + ATP + 5-phosphonato-D-ribosylaminium(1-)  (intracellular)
   Genes: Lxx22780

41. 5'-Inosinate phosphoribohydrolase, EC 3.2.2.12
   hypoxanthine + D-ribose 5-phosphate <-> IMP(2-) + H2O  (intracellular)
   Genes: Lxx21510

42. XMP:pyrophosphate phosphoribosyltransferase, EC 2.4.2.22, 2.4.2.8
   9H-xanthine + 5-phosphoribosyl diphosphate <-> diphosphate(3-) + 5'-xanthylate(2-)  (intracellular)
   Genes: Lxx21510

43. GMP:diphosphate 5-phospho-alpha-D-ribosyltransferase, EC 2.4.2.22, 2.4.2.7, 2.4.2.8
   guanine + 5-phosphoribosyl diphosphate <-> diphosphate(3-) + GMP(3-)  (intracellular)
   Genes: Lxx21510

44. GTP diphosphohydrolase (diphosphate-forming), EC 3.5.4.25, 3.6.1.19, 3.6.1.55, 3.6.1.8, 3.6.1.9
   H2O + GTP <-> H(+) + diphosphate(3-) + GMP(3-)  (intracellular)
   Genes: Lxx13570 or Lxx17260

45. XTP pyrophosphohydrolase, EC 3.6.1.-, 3.6.1.19
   H(+) + diphosphate(3-) + 5'-xanthylate(2-) <-> XTP(3-) + H2O  (intracellular)
   Genes: Lxx13570 or Lxx17260

46. 2'-Deoxyinosine-5'-triphosphate pyrophosphohydrolase, EC 3.6.1.-, 3.6.1.19
   dITP + H2O <-> H(+) + diphosphate(3-) + dIMP  (intracellular)
   Genes: Lxx13570 or Lxx17260

47. ATP:GDP phosphotransferase, EC 2.7.4.6, 2.7.4.8
   H(+) + GTP + ADP <-> ATP + GDP(2-)  (intracellular)
   Genes: Lxx08000 or Lxx11340

48. ATP:D-ribose-5-phosphate diphosphotransferase, EC 2.7.6.1
   H(+) + AMP + 5-phosphoribosyl diphosphate <-> ATP + D-ribose 5-phosphate  (intracellular)
   Genes: Lxx17420

49. D-Ribose 1,5-phosphomutase, EC 5.4.2.2, 5.4.2.7
   alpha-D-ribose 1-phosphate(2-) <-> D-ribose 5-phosphate  (intracellular)
   Genes: Lxx02380

50. AMP phosphoribohydrolase, EC 3.2.2.4
   adenine + D-ribose 5-phosphate <-> AMP + H2O  (intracellular)
   Genes: Lxx11960

51. ADP-ribose ribophosphohydrolase, EC 3.6.1.-, 3.6.1.13, 3.6.1.21, 3.6.1.53
   H2O + ADP-D-ribose <-> 2 H(+) + AMP + D-ribose 5-phosphate  (intracellular)
   Genes: Lxx05660

52. 1-(5'-Phosphoribosyl)-5-amino-4-(N-succinocarboxamide)-imidazole AMP-lyase, EC 4.3.2.2
   (2S)-2-[5-amino-1-(5-O-phosphonato-beta-D-ribosyl)imidazole-4-carboxamido]succinate <-> 5-amino-1-(5-phospho-D-ribosyl)imidazole-4-carboxamide(2-) + fumarate(2-)  (intracellular)
   Genes: Lxx25100

53. 1-(5-Phosphoribosyl)-5-amino-4-carboxyimidazole:L-aspartate ligase (ADP-forming), EC 6.3.2.6
   H(+) + (2S)-2-[5-amino-1-(5-O-phosphonato-beta-D-ribosyl)imidazole-4-carboxamido]succinate + ADP + phosphate <-> ATP + L-aspartate(1-) + 5-amino-1-(5-phosphonato-D-ribosyl)imidazole-4-carboxylate  (intracellular)
   Genes: Lxx22800

54. 5-carboxyamino-1-(5-phospho-D-ribosyl)imidazole carboxymutase, EC 5.4.99.18
   5-amino-1-(5-phosphonato-D-ribosyl)imidazole-4-carboxylate <-> 5-carboxylatoamino-1-(5-O-phosphonato-D-ribosyl)imidazole(3-)  (intracellular)
   Genes: Lxx04850

55. ATP:ADP phosphatransferase, EC 2.4.2.12, 2.7.4.6, 3.6.4.10
   ATP + ADP <-> ATP + ADP  (intracellular)
   Genes: Lxx08000 or Lxx11340

56. ATP:AMP phosphotransferase, EC 2.7.4.3
   AMP + ATP <-> 2 ADP  (intracellular)
   Genes: Lxx20130

57. ATP:IDP phosphotransferase, EC 2.7.4.6
   H(+) + ATP + IDP <-> ITP(3-) + ADP  (intracellular)
   Genes: Lxx08000

58. Adenosine:phosphate alpha-D-ribosyltransferase, EC 2.4.2.1, 2.4.2.28
   adenosine + phosphate <-> adenine + alpha-D-ribose 1-phosphate(2-)  (intracellular)
   Genes: Lxx04700

59. Deoxyadenosine:orthophosphate ribosyltransferase, EC 2.4.2.1, 2.4.2.4
   adenine + 2-deoxy-alpha-D-ribose 1-phosphate(2-) <-> 2'-deoxyadenosine + phosphate  (intracellular)
   Genes: Lxx04700

60. Adenosine ribohydrolase, EC 3.2.2.1, 3.2.2.7, 3.2.2.8
   H2O + adenosine <-> adenine + beta-D-ribose  (intracellular)
   Genes: Lxx04700

61. Xanthosine:orthophosphate ribosyltransferase, EC 2.4.2.-, 2.4.2.1
   9H-xanthine + alpha-D-ribose 1-phosphate(2-) <-> xanthosine + phosphate  (intracellular)
   Genes: Lxx04700

62. guanosine:phosphate alpha-D-ribosyltransferase, EC 2.4.2.1, 2.4.2.15
   guanine + alpha-D-ribose 1-phosphate(2-) <-> guanosine + phosphate  (intracellular)
   Genes: Lxx04700

63. ATP:GTP 3'-diphosphotransferase, EC 2.7.6.5
   H(+) + AMP + guanosine 3'-diphosphate 5'-triphosphate <-> ATP + GTP  (intracellular)
   Genes: Lxx10830

64. ATP:dIDP phosphotransferase, EC 2.7.4.6
   dIDP + ATP <-> dITP + ADP  (intracellular)
   Genes: Lxx08000

Genes: Lxx11340, Lxx08000, Lxx17420, Lxx02380, Lxx17770, Lxx17790, Lxx22760, Lxx22780, Lxx19640, Lxx19650, Lxx22750, Lxx25100, Lxx22800, Lxx09030, Lxx11130, Lxx20080, Lxx20630, Lxx20640, Lxx00020, Lxx03430, Lxx04080, Lxx08670, Lxx11410, Lxx11820, Lxx14720, Lxx15160, Lxx16640, Lxx20130, Lxx23290, Lxx04660, Lxx13430, Lxx04700, Lxx11960, Lxx19150, Lxx19840, Lxx19860, Lxx19780, Lxx21510, Lxx11120, Lxx10830, Lxx22960, Lxx22970, Lxx23140, Lxx13570, Lxx17260, Lxx08500, Lxx05660, Lxx04830, Lxx04850

Subsystem: Purine metabolism